A KEGG organism pathway
Organism: Alteromonas mediterranea U4 (Prokaryotes > Bacteria > other Gammaproteobacteria > Alteromonas)
Genes are placed on KEGG's reference pathway by orthology. The organism may not use every step.

## Reactions
  di-trans,poly-cis-Undecaprenyl diphosphate => di-trans,poly-cis-Undecaprenyl phosphate. di-trans,poly-cis-Undecaprenyl diphosphate + H2O <=> di-trans,poly-cis-Undecaprenyl phosphate + Orthophosphate (R05627, EC 3.6.1.27). Catalysed by undecaprenyl-diphosphatase: I607_03400; undecaprenyl-diphosphatase: I607_00965.
  UDP-N-acetyl-D-glucosamine + di-trans,poly-cis-Undecaprenyl phosphate => N-Acetyl-alpha-D-glucosaminyl-diphospho-ditrans,octacis-undecaprenol. UDP-N-acetyl-D-glucosamine + di-trans,poly-cis-Undecaprenyl phosphate <=> N-Acetyl-alpha-D-glucosaminyl-diphospho-ditrans,octacis-undecaprenol + UMP (R12859, EC 2.7.8.33). Catalysed by UDP-GlcNAc:undecaprenyl-phosphate/decaprenyl-phosphate GlcNAc-1-phosphate transferase: I607_04480.

The pathway described above: Teichoic acid biosynthesis - Alteromonas mediterranea U4
KEGG pathway amal00552
Class: Metabolism > Glycan biosynthesis and metabolism
